Glyoxylate bypass in Klebsiella pneumoniae subsp. pneumoniae MGH 78578
Subsystem of Klebsiella pneumoniae MGH 78578 SEED model (ModelSEED/ProjectNotebooks), a genome-scale metabolic model of Klebsiella pneumoniae subsp. pneumoniae MGH 78578. It holds 3 reactions and 8 genes.

1. Acetyl-CoA:acetyl-CoA C-acetyltransferase, EC 2.3.1.9
   2 Acetyl-CoA <=> CoA + Acetoacetyl-CoA  (cytosol)
   Genes: (peg.1481) or (peg.1711) or (peg.2069) or (peg.2735) or (peg.3272) or (peg.4372)

2. 4-Hydroxy-2-oxoglutarate glyoxylate-lyase, EC 4.1.3.16
   4-Hydroxy-2-oxoglutarate <=> Pyruvate + Glyoxalate  (cytosol)
   Genes: peg.4655

3. L-Malate glyoxylate-lyase (CoA-acetylating), EC 2.3.3.9
   H2O + Acetyl-CoA + Glyoxalate => CoA + H+ + L-Malate  (cytosol)
   Genes: peg.4413